# Sulfur cycle - Borrelia turcica
KEGG pathway btur01320
Organism: Borrelia turcica (Prokaryotes > Bacteria > Spirochaetota > Borrelia)
Derived from the reference map by orthology, which does not show that the pathway is active here.
Class: Pathway map

## Reactions
* Links Hydrogen sulfide and Sulfur. Hydrogen sulfide + NAD+ <=> Sulfur + NADH + H+ (R10419, EC 1.8.1.18). Catalysed by CoA-dependent NAD(P)H sulfur oxidoreductase: DB313_03810.
* Links Hydrogen sulfide and Sulfur. Hydrogen sulfide + NADP+ <=> Sulfur + NADPH + H+ (R10438, EC 1.8.1.18). Catalysed by CoA-dependent NAD(P)H sulfur oxidoreductase: DB313_03810.

## Modules complete in this genome
* Sulfur reduction, sulfur => sulfide (M00986)
